Metabolic pathways - Cotesia glomerata (part 1 of 8)
KEGG pathway cglo01100
Organism: Cotesia glomerata (Eukaryotes > Animals > Insects > Hymenoptera)
Projected from a reference pathway through KEGG orthologs, so not all of it need apply to this organism.
Only part of this genome's gene assignments is listed here.
Class: Pathway map

beta-Oxidation (module M00087, complete in this genome)
Step 1: Palmitoyl-CoA <=> trans-Hexadec-2-enoyl-CoA. Palmitoyl-CoA + FAD <=> trans-Hexadec-2-enoyl-CoA + FADH2 (R01279, EC 1.3.8.7, 1.3.8.9). Catalysed by acyl-CoA dehydrogenase: Mcad (123267147); very long chain acyl-CoA dehydrogenase: Acadvl (123261711).
Step 2: trans-Hexadec-2-enoyl-CoA <=> (S)-3-Hydroxyhexadecanoyl-CoA. (S)-3-Hydroxyhexadecanoyl-CoA <=> trans-Hexadec-2-enoyl-CoA + H2O (R04738, EC 4.2.1.17). Catalysed by enoyl-CoA hydratase: Echs1 (123260632); enoyl-CoA hydratase / long-chain 3-hydroxyacyl-CoA dehydrogenase: Mtpalpha (123273695).
Step 3: (S)-3-Hydroxyhexadecanoyl-CoA <=> 3-Oxopalmitoyl-CoA. (S)-3-Hydroxyhexadecanoyl-CoA + NAD+ <=> 3-Oxopalmitoyl-CoA + NADH + H+ (R04737, EC 1.1.1.211). Catalysed by enoyl-CoA hydratase / long-chain 3-hydroxyacyl-CoA dehydrogenase: Mtpalpha.
Step 4: 3-Oxopalmitoyl-CoA <=> Tetradecanoyl-CoA + Acetyl-CoA. Tetradecanoyl-CoA + Acetyl-CoA <=> CoA + 3-Oxopalmitoyl-CoA (R03991, EC 2.3.1.16). Catalysed by acetyl-CoA acyltransferase 2: yip2 (123267746); acetyl-CoA acyltransferase: Mtpbeta (123270865).
Step 5: Tetradecanoyl-CoA <=> trans-Tetradec-2-enoyl-CoA. Tetradecanoyl-CoA + FAD <=> trans-Tetradec-2-enoyl-CoA + FADH2 (R03990, EC 1.3.8.7, 1.3.8.9). Catalysed by acyl-CoA dehydrogenase: Mcad; very long chain acyl-CoA dehydrogenase: Acadvl.
Step 6: trans-Tetradec-2-enoyl-CoA <=> (S)-3-Hydroxytetradecanoyl-CoA. (S)-3-Hydroxytetradecanoyl-CoA <=> trans-Tetradec-2-enoyl-CoA + H2O (R04740, EC 4.2.1.17). Catalysed by enoyl-CoA hydratase: Echs1; enoyl-CoA hydratase / long-chain 3-hydroxyacyl-CoA dehydrogenase: Mtpalpha.
Step 7: (S)-3-Hydroxytetradecanoyl-CoA <=> 3-Oxotetradecanoyl-CoA. (S)-3-Hydroxytetradecanoyl-CoA + NAD+ <=> 3-Oxotetradecanoyl-CoA + NADH (R04739, EC 1.1.1.211). Catalysed by enoyl-CoA hydratase / long-chain 3-hydroxyacyl-CoA dehydrogenase: Mtpalpha.
Step 8: 3-Oxotetradecanoyl-CoA <=> Lauroyl-CoA + Acetyl-CoA. Lauroyl-CoA + Acetyl-CoA <=> CoA + 3-Oxotetradecanoyl-CoA (R03858, EC 2.3.1.16). Catalysed by acetyl-CoA acyltransferase 2: yip2; acetyl-CoA acyltransferase: Mtpbeta.
Step 9: Lauroyl-CoA <=> 2-trans-Dodecenoyl-CoA. Lauroyl-CoA + FAD <=> 2-trans-Dodecenoyl-CoA + FADH2 (R03857, EC 1.3.8.7). Catalysed by acyl-CoA dehydrogenase: Mcad.
Step 10: 2-trans-Dodecenoyl-CoA <=> (S)-3-Hydroxydodecanoyl-CoA. (S)-3-Hydroxydodecanoyl-CoA <=> 2-trans-Dodecenoyl-CoA + H2O (R04170, EC 4.2.1.17). Catalysed by enoyl-CoA hydratase: Echs1; enoyl-CoA hydratase / long-chain 3-hydroxyacyl-CoA dehydrogenase: Mtpalpha.
Step 11: (S)-3-Hydroxydodecanoyl-CoA <=> 3-Oxododecanoyl-CoA. (S)-3-Hydroxydodecanoyl-CoA + NAD+ <=> 3-Oxododecanoyl-CoA + NADH + H+ (R04741, EC 1.1.1.211). Catalysed by enoyl-CoA hydratase / long-chain 3-hydroxyacyl-CoA dehydrogenase: Mtpalpha.
Step 12: 3-Oxododecanoyl-CoA <=> Decanoyl-CoA + Acetyl-CoA. Decanoyl-CoA + Acetyl-CoA <=> CoA + 3-Oxododecanoyl-CoA (R04742, EC 2.3.1.16). Catalysed by acetyl-CoA acyltransferase 2: yip2; acetyl-CoA acyltransferase: Mtpbeta.
Step 13: Decanoyl-CoA <=> trans-Dec-2-enoyl-CoA. Decanoyl-CoA + FAD <=> trans-Dec-2-enoyl-CoA + FADH2 (R04754, EC 1.3.8.7). Catalysed by acyl-CoA dehydrogenase: Mcad.
Step 14: trans-Dec-2-enoyl-CoA <=> (S)-Hydroxydecanoyl-CoA. (S)-Hydroxydecanoyl-CoA <=> trans-Dec-2-enoyl-CoA + H2O (R04744, EC 4.2.1.17). Catalysed by enoyl-CoA hydratase: Echs1; enoyl-CoA hydratase / long-chain 3-hydroxyacyl-CoA dehydrogenase: Mtpalpha.
Step 15: (S)-Hydroxydecanoyl-CoA <=> 3-Oxodecanoyl-CoA. (S)-Hydroxydecanoyl-CoA + NAD+ <=> 3-Oxodecanoyl-CoA + NADH + H+ (R04743, EC 1.1.1.211). Catalysed by enoyl-CoA hydratase / long-chain 3-hydroxyacyl-CoA dehydrogenase: Mtpalpha.
Step 16: 3-Oxodecanoyl-CoA <=> Octanoyl-CoA + Acetyl-CoA. Octanoyl-CoA + Acetyl-CoA <=> CoA + 3-Oxodecanoyl-CoA (R03778, EC 2.3.1.16). Catalysed by acetyl-CoA acyltransferase 2: yip2; acetyl-CoA acyltransferase: Mtpbeta.
Step 17: Octanoyl-CoA <=> trans-Oct-2-enoyl-CoA. Octanoyl-CoA + FAD <=> trans-Oct-2-enoyl-CoA + FADH2 (R03777, EC 1.3.8.7). Catalysed by acyl-CoA dehydrogenase: Mcad.
Step 18: trans-Oct-2-enoyl-CoA <=> (S)-3-Hydroxyoctanoyl-CoA. (S)-3-Hydroxyoctanoyl-CoA <=> trans-Oct-2-enoyl-CoA + H2O (R04746, EC 4.2.1.17). Catalysed by enoyl-CoA hydratase: Echs1; enoyl-CoA hydratase / long-chain 3-hydroxyacyl-CoA dehydrogenase: Mtpalpha.
Step 19: (S)-3-Hydroxyoctanoyl-CoA <=> 3-Oxooctanoyl-CoA. (S)-3-Hydroxyoctanoyl-CoA + NAD+ <=> 3-Oxooctanoyl-CoA + NADH + H+ (R04745, EC 1.1.1.211). Catalysed by enoyl-CoA hydratase / long-chain 3-hydroxyacyl-CoA dehydrogenase: Mtpalpha.
Step 20: 3-Oxooctanoyl-CoA <=> Hexanoyl-CoA + Acetyl-CoA. Hexanoyl-CoA + Acetyl-CoA <=> CoA + 3-Oxooctanoyl-CoA (R04747, EC 2.3.1.16). Catalysed by acetyl-CoA acyltransferase 2: yip2; acetyl-CoA acyltransferase: Mtpbeta.
Step 21: Hexanoyl-CoA <=> trans-Hex-2-enoyl-CoA. Hexanoyl-CoA + FAD <=> trans-Hex-2-enoyl-CoA + FADH2 (R04751, EC 1.3.8.1, 1.3.8.5, 1.3.8.7). Catalysed by butyryl-CoA dehydrogenase: Arc42 (123261638); acyl-CoA dehydrogenase: Mcad; short-chain 2-methylacyl-CoA dehydrogenase: 123265115.
Step 22: trans-Hex-2-enoyl-CoA <=> (S)-Hydroxyhexanoyl-CoA. (S)-Hydroxyhexanoyl-CoA <=> trans-Hex-2-enoyl-CoA + H2O (R04749, EC 4.2.1.17). Catalysed by enoyl-CoA hydratase: Echs1; enoyl-CoA hydratase / long-chain 3-hydroxyacyl-CoA dehydrogenase: Mtpalpha.
Step 23: (S)-Hydroxyhexanoyl-CoA <=> 3-Oxohexanoyl-CoA. (S)-Hydroxyhexanoyl-CoA + NAD+ <=> 3-Oxohexanoyl-CoA + NADH + H+ (R04748, EC 1.1.1.211). Catalysed by enoyl-CoA hydratase / long-chain 3-hydroxyacyl-CoA dehydrogenase: Mtpalpha.
Step 24: 3-Oxohexanoyl-CoA <=> Butanoyl-CoA + Acetyl-CoA. Acetyl-CoA + Butanoyl-CoA <=> CoA + 3-Oxohexanoyl-CoA (R01177, EC 2.3.1.16, 2.3.1.9). Catalysed by acetyl-CoA C-acetyltransferase: Acat2 (123269396), Acat1 (123269823); acetyl-CoA acyltransferase 2: yip2; acetyl-CoA acyltransferase: Mtpbeta.
Step 25: Butanoyl-CoA <=> Crotonoyl-CoA. Butanoyl-CoA + FAD <=> FADH2 + Crotonoyl-CoA (R01175, EC 1.3.8.1, 1.3.8.7). Catalysed by butyryl-CoA dehydrogenase: Arc42; acyl-CoA dehydrogenase: Mcad; short-chain 2-methylacyl-CoA dehydrogenase: 123265115.
Step 26: Crotonoyl-CoA <=> (S)-3-Hydroxybutanoyl-CoA. (S)-3-Hydroxybutanoyl-CoA <=> Crotonoyl-CoA + H2O (R03026, EC 4.2.1.17). Catalysed by enoyl-CoA hydratase: Echs1; enoyl-CoA hydratase / long-chain 3-hydroxyacyl-CoA dehydrogenase: Mtpalpha.
Step 27: (S)-3-Hydroxybutanoyl-CoA <=> Acetoacetyl-CoA. Reaction R01975.
Step 28: Acetoacetyl-CoA <=> Acetyl-CoA. 2 Acetyl-CoA <=> CoA + Acetoacetyl-CoA (R00238, EC 2.3.1.16, 2.3.1.9). Catalysed by acetyl-CoA C-acetyltransferase: Acat2, Acat1; acetyl-CoA acyltransferase 2: yip2; acetyl-CoA acyltransferase: Mtpbeta.

Fatty acid elongation in mitochondria (module M00085, complete in this genome)
Step 1: Acyl-CoA + Acetyl-CoA => 3-Oxoacyl-CoA. Acyl-CoA + Acetyl-CoA <=> CoA + 3-Oxoacyl-CoA (R00391, EC 2.3.1.16). Catalysed by acetyl-CoA acyltransferase 2: yip2; acetyl-CoA acyltransferase: Mtpbeta.
Step 2: 3-Oxoacyl-CoA => (3S)-3-Hydroxyacyl-CoA. (3S)-3-Hydroxyacyl-CoA + NAD+ <=> 3-Oxoacyl-CoA + NADH + H+ (R01778, EC 1.1.1.211). Catalysed by enoyl-CoA hydratase / long-chain 3-hydroxyacyl-CoA dehydrogenase: Mtpalpha.
Step 3: (3S)-3-Hydroxyacyl-CoA => trans-2,3-Dehydroacyl-CoA. (3S)-3-Hydroxyacyl-CoA <=> trans-2,3-Dehydroacyl-CoA + H2O (R02685, EC 4.2.1.17). Catalysed by enoyl-CoA hydratase: Echs1; enoyl-CoA hydratase / long-chain 3-hydroxyacyl-CoA dehydrogenase: Mtpalpha.
Step 4: trans-2,3-Dehydroacyl-CoA => Acyl-CoA. Acyl-CoA + NADP+ <=> trans-2,3-Dehydroacyl-CoA + NADPH + H+ (R07162, EC 1.3.1.38). Catalysed by mitochondrial enoyl-[acyl-carrier protein] reductase / trans-2-enoyl-CoA reductase: 123268445.
Step 5: From the substrate of step 1: Butanoyl-CoA + Acetyl-CoA <=> 3-Oxohexanoyl-CoA. Reaction R01177 (Acat2, Acat1, yip2, Mtpbeta), as in step 24 of module M00087.
Step 6: 3-Oxohexanoyl-CoA <=> (S)-Hydroxyhexanoyl-CoA. Reaction R04748 (Mtpalpha), as in step 23 of module M00087.
Step 7: (S)-Hydroxyhexanoyl-CoA <=> trans-Hex-2-enoyl-CoA. Reaction R04749 (Echs1, Mtpalpha), as in step 22 of module M00087.
Step 8: trans-Hex-2-enoyl-CoA <=> Hexanoyl-CoA. trans-Hex-2-enoyl-CoA + NADPH + H+ <=> Hexanoyl-CoA + NADP+ (R06985, EC 1.3.1.38). Catalysed by mitochondrial enoyl-[acyl-carrier protein] reductase / trans-2-enoyl-CoA reductase: 123268445.
Step 9: Hexanoyl-CoA + Acetyl-CoA <=> 3-Oxooctanoyl-CoA. Reaction R04747 (yip2, Mtpbeta), as in step 20 of module M00087.
Step 10: 3-Oxooctanoyl-CoA <=> (S)-3-Hydroxyoctanoyl-CoA. Reaction R04745 (Mtpalpha), as in step 19 of module M00087.
Step 11: (S)-3-Hydroxyoctanoyl-CoA <=> trans-Oct-2-enoyl-CoA. Reaction R04746 (Echs1, Mtpalpha), as in step 18 of module M00087.
Step 12: trans-Oct-2-enoyl-CoA <=> Octanoyl-CoA. Octanoyl-CoA + NADP+ <=> trans-Oct-2-enoyl-CoA + NADPH + H+ (R03776, EC 1.3.1.38). Catalysed by mitochondrial enoyl-[acyl-carrier protein] reductase / trans-2-enoyl-CoA reductase: 123268445.
Step 13: Octanoyl-CoA + Acetyl-CoA <=> 3-Oxodecanoyl-CoA. Reaction R03778 (yip2, Mtpbeta), as in step 16 of module M00087.
Step 14: 3-Oxodecanoyl-CoA <=> (S)-Hydroxydecanoyl-CoA. Reaction R04743 (Mtpalpha), as in step 15 of module M00087.
Step 15: (S)-Hydroxydecanoyl-CoA <=> trans-Dec-2-enoyl-CoA. Reaction R04744 (Echs1, Mtpalpha), as in step 14 of module M00087.
Step 16: trans-Dec-2-enoyl-CoA <=> Decanoyl-CoA. Decanoyl-CoA + NADP+ <=> trans-Dec-2-enoyl-CoA + NADPH + H+ (R04753, EC 1.3.1.38). Catalysed by mitochondrial enoyl-[acyl-carrier protein] reductase / trans-2-enoyl-CoA reductase: 123268445.
Step 17: Decanoyl-CoA + Acetyl-CoA <=> 3-Oxododecanoyl-CoA. Reaction R04742 (yip2, Mtpbeta), as in step 12 of module M00087.
Step 18: 3-Oxododecanoyl-CoA <=> (S)-3-Hydroxydodecanoyl-CoA. Reaction R04741 (Mtpalpha), as in step 11 of module M00087.
Step 19: (S)-3-Hydroxydodecanoyl-CoA <=> 2-trans-Dodecenoyl-CoA. Reaction R04170 (Echs1, Mtpalpha), as in step 10 of module M00087.
Step 20: 2-trans-Dodecenoyl-CoA <=> Lauroyl-CoA. Lauroyl-CoA + NADP+ <=> 2-trans-Dodecenoyl-CoA + NADPH + H+ (R03856, EC 1.3.1.38). Catalysed by mitochondrial enoyl-[acyl-carrier protein] reductase / trans-2-enoyl-CoA reductase: 123268445.
Step 21: Lauroyl-CoA + Acetyl-CoA <=> 3-Oxotetradecanoyl-CoA. Reaction R03858 (yip2, Mtpbeta), as in step 8 of module M00087.
Step 22: 3-Oxotetradecanoyl-CoA <=> (S)-3-Hydroxytetradecanoyl-CoA. Reaction R04739 (Mtpalpha), as in step 7 of module M00087.
Step 23: (S)-3-Hydroxytetradecanoyl-CoA <=> trans-Tetradec-2-enoyl-CoA. Reaction R04740 (Echs1, Mtpalpha), as in step 6 of module M00087.
Step 24: trans-Tetradec-2-enoyl-CoA <=> Tetradecanoyl-CoA. Tetradecanoyl-CoA + NADP+ <=> trans-Tetradec-2-enoyl-CoA + NADPH + H+ (R03989, EC 1.3.1.38). Catalysed by mitochondrial enoyl-[acyl-carrier protein] reductase / trans-2-enoyl-CoA reductase: 123268445.
Step 25: Tetradecanoyl-CoA + Acetyl-CoA <=> 3-Oxopalmitoyl-CoA. Reaction R03991 (yip2, Mtpbeta), as in step 4 of module M00087.
Step 26: 3-Oxopalmitoyl-CoA <=> (S)-3-Hydroxyhexadecanoyl-CoA. Reaction R04737 (Mtpalpha), as in step 3 of module M00087.
Step 27: (S)-3-Hydroxyhexadecanoyl-CoA <=> trans-Hexadec-2-enoyl-CoA. Reaction R04738 (Echs1, Mtpalpha), as in step 2 of module M00087.
Step 28: trans-Hexadec-2-enoyl-CoA <=> Palmitoyl-CoA. Palmitoyl-CoA + NADP+ <=> trans-Hexadec-2-enoyl-CoA + NADPH + H+ (R01278, EC 1.3.1.38). Catalysed by mitochondrial enoyl-[acyl-carrier protein] reductase / trans-2-enoyl-CoA reductase: 123268445.

N-glycan precursor biosynthesis (module M00055, complete in this genome)
Step 1: Dolichyl phosphate <=> N-Acetyl-D-glucosaminyldiphosphodolichol. UDP-N-acetyl-alpha-D-glucosamine + Dolichyl phosphate <=> UMP + N-Acetyl-D-glucosaminyldiphosphodolichol (R05969, EC 2.7.8.15). Catalysed by UDP-N-acetylglucosamine--dolichyl-phosphate N-acetylglucosaminephosphotransferase: Alg7 (123259842).
Step 2: N-Acetyl-D-glucosaminyldiphosphodolichol <=> N,N'-Chitobiosyldiphosphodolichol. UDP-N-acetyl-D-glucosamine + N-Acetyl-D-glucosaminyldiphosphodolichol <=> UDP + N,N'-Chitobiosyldiphosphodolichol (R05970, EC 2.4.1.141). Catalysed by beta-1,4-N-acetylglucosaminyltransferase: Alg13 (123262146), 123264262; beta-1,4-N-acetylglucosaminyltransferase: Alg14 (123270837).
Step 3: N,N'-Chitobiosyldiphosphodolichol <=> (GlcNAc)2 (Man)1 (PP-Dol)1. GDP-D-mannose + N,N'-Chitobiosyldiphosphodolichol <=> GDP + G00003 (R05972, EC 2.4.1.142). Catalysed by beta-1,4-mannosyltransferase: Alg1 (123268799).
Step 4: (GlcNAc)2 (Man)1 (PP-Dol)1 <=> (GlcNAc)2 (Man)2 (PP-Dol)1. GDP-D-mannose + G00003 <=> GDP + G00004 (R05973, EC 2.4.1.132). Catalysed by alpha-1,3/alpha-1,6-mannosyltransferase: Alg2 (123259282).
Step 5: (GlcNAc)2 (Man)2 (PP-Dol)1 <=> (GlcNAc)2 (Man)3 (PP-Dol)1. GDP-D-mannose + G00004 <=> GDP + G00005 (R06238, EC 2.4.1.257). Catalysed by alpha-1,3/alpha-1,6-mannosyltransferase: Alg2.
Step 6: (GlcNAc)2 (Man)3 (PP-Dol)1 <=> (GlcNAc)2 (Man)4 (PP-Dol)1. G00005 + GDP-D-mannose <=> G10526 + GDP (R06127, EC 2.4.1.131). Catalysed by alpha-1,2-mannosyltransferase: Alg11 (123261910).
Step 7: (GlcNAc)2 (Man)4 (PP-Dol)1 <=> (GlcNAc)2 (Man)5 (PP-Dol)1. G10526 + GDP-D-mannose <=> G00006 + GDP (R06128, EC 2.4.1.131). Catalysed by alpha-1,2-mannosyltransferase: Alg11.
Step 8: (GlcNAc)2 (Man)5 (PP-Dol)1 <=> (GlcNAc)2 (Man)6 (PP-Dol)1. Dolichyl phosphate D-mannose + G00006 <=> Dolichyl phosphate + G10595 (R06258, EC 2.4.1.258). Catalysed by alpha-1,3-mannosyltransferase: Alg3 (123259474).
Step 9: (GlcNAc)2 (Man)6 (PP-Dol)1 <=> (GlcNAc)2 (Man)7 (PP-Dol)1. Dolichyl phosphate D-mannose + G10595 <=> Dolichyl phosphate + G10596 (R06259, EC 2.4.1.259). Catalysed by alpha-1,2-mannosyltransferase: Alg9 (123261853).
Step 10: (GlcNAc)2 (Man)7 (PP-Dol)1 <=> (GlcNAc)2 (Man)8 (PP-Dol)1. Dolichyl phosphate D-mannose + G10596 <=> Dolichyl phosphate + G10597 (R06260, EC 2.4.1.260). Catalysed by alpha-1,6-mannosyltransferase: Alg12 (123275086).
Step 11: (GlcNAc)2 (Man)8 (PP-Dol)1 <=> (GlcNAc)2 (Man)9 (PP-Dol)1. Dolichyl phosphate D-mannose + G10597 <=> Dolichyl phosphate + G00007 (R06261, EC 2.4.1.261). Catalysed by alpha-1,2-mannosyltransferase: Alg9.
Step 12: From the substrate of step 1: Dolichyl phosphate <=> Dolichyl beta-D-glucosyl phosphate. UDP-glucose + Dolichyl phosphate <=> UDP + Dolichyl beta-D-glucosyl phosphate (R01005, EC 2.4.1.117). Catalysed by dolichyl-phosphate beta-glucosyltransferase: wol (123260943).
Step 13: Dolichyl beta-D-glucosyl phosphate + (GlcNAc)2 (Man)9 (PP-Dol)1 <=> (Glc)1 (GlcNAc)2 (Man)9 (PP-Dol)1. Dolichyl D-glucosyl phosphate + G00007 <=> Dolichyl phosphate + G10598 (R06262, EC 2.4.1.267). Catalysed by alpha-1,3-glucosyltransferase: gny (123262442).
Step 14: (Glc)1 (GlcNAc)2 (Man)9 (PP-Dol)1 <=> (Glc)2 (GlcNAc)2 (Man)9 (PP-Dol)1. Dolichyl D-glucosyl phosphate + G10598 <=> Dolichyl phosphate + G10599 (R06263, EC 2.4.1.265). Catalysed by alpha-1,3-glucosyltransferase: xit (123261816).
Step 15: (Glc)2 (GlcNAc)2 (Man)9 (PP-Dol)1 <=> (Glc)3 (GlcNAc)2 (Man)9 (PP-Dol)1. Dolichyl D-glucosyl phosphate + G10599 <=> Dolichyl phosphate + G00008 (R06264, EC 2.4.1.256). Catalysed by alpha-1,2-glucosyltransferase: Alg10 (123260035).

Fatty acid biosynthesis, elongation (module M00083, complete in this genome)
Step 1: Acetyl-[acyl-carrier protein] + Malonyl-[acyl-carrier protein] <=> Acetoacetyl-[acp]. Acetyl-[acyl-carrier protein] + Malonyl-[acyl-carrier protein] <=> Acetoacetyl-[acp] + CO2 + Acyl-carrier protein (R04355, EC 2.3.1.179). Catalysed by 3-oxoacyl-[acyl-carrier-protein] synthase II: 123265578.
Step 2: Acetoacetyl-[acp] <=> (3R)-3-Hydroxybutanoyl-[acyl-carrier protein]. Reaction R04533.
Step 3: (3R)-3-Hydroxybutanoyl-[acyl-carrier protein] <=> But-2-enoyl-[acyl-carrier protein]. Reaction R04428.
Step 4: But-2-enoyl-[acyl-carrier protein] <=> Butyryl-[acp]. Butyryl-[acp] + NADP+ <=> But-2-enoyl-[acyl-carrier protein] + NADPH + H+ (R04430, EC 1.3.1.-). Catalysed by mitochondrial enoyl-[acyl-carrier protein] reductase / trans-2-enoyl-CoA reductase: 123268445.
Step 5: Butyryl-[acp] + Malonyl-[acyl-carrier protein] <=> 3-Oxohexanoyl-[acp]. Butyryl-[acp] + Malonyl-[acyl-carrier protein] <=> 3-Oxohexanoyl-[acp] + CO2 + Acyl-carrier protein (R04952, EC 2.3.1.179). Catalysed by 3-oxoacyl-[acyl-carrier-protein] synthase II: 123265578.
Step 6: 3-Oxohexanoyl-[acp] <=> (3R)-3-Hydroxyhexanoyl-[acyl-carrier protein]. Reaction R04953.
Step 7: (3R)-3-Hydroxyhexanoyl-[acyl-carrier protein] <=> trans-Hex-2-enoyl-[acp]. Reaction R04954.
Step 8: trans-Hex-2-enoyl-[acp] <=> Hexanoyl-[acp]. Hexanoyl-[acp] + NADP+ <=> trans-Hex-2-enoyl-[acp] + NADPH + H+ (R04956, EC 1.3.1.-). Catalysed by mitochondrial enoyl-[acyl-carrier protein] reductase / trans-2-enoyl-CoA reductase: 123268445.
Step 9: Hexanoyl-[acp] + Malonyl-[acyl-carrier protein] <=> 3-Oxooctanoyl-[acp]. Hexanoyl-[acp] + Malonyl-[acyl-carrier protein] <=> 3-Oxooctanoyl-[acp] + CO2 + Acyl-carrier protein (R04957, EC 2.3.1.179). Catalysed by 3-oxoacyl-[acyl-carrier-protein] synthase II: 123265578.
Step 10: 3-Oxooctanoyl-[acp] <=> (3R)-3-Hydroxyoctanoyl-[acyl-carrier protein]. Reaction R04536.
Step 11: (3R)-3-Hydroxyoctanoyl-[acyl-carrier protein] <=> trans-Oct-2-enoyl-[acp]. Reaction R04537.
Step 12: trans-Oct-2-enoyl-[acp] <=> Octanoyl-[acp]. Octanoyl-[acp] + NADP+ <=> trans-Oct-2-enoyl-[acp] + NADPH + H+ (R04959, EC 1.3.1.-). Catalysed by mitochondrial enoyl-[acyl-carrier protein] reductase / trans-2-enoyl-CoA reductase: 123268445.
Step 13: Octanoyl-[acp] + Malonyl-[acyl-carrier protein] <=> 3-Oxodecanoyl-[acp]. Octanoyl-[acp] + Malonyl-[acyl-carrier protein] <=> 3-Oxodecanoyl-[acp] + CO2 + Acyl-carrier protein (R04960, EC 2.3.1.179). Catalysed by 3-oxoacyl-[acyl-carrier-protein] synthase II: 123265578.
Step 14: 3-Oxodecanoyl-[acp] <=> (3R)-3-Hydroxydecanoyl-[acyl-carrier protein]. Reaction R04534.
Step 15: (3R)-3-Hydroxydecanoyl-[acyl-carrier protein] <=> trans-Dec-2-enoyl-[acp]. Reaction R04535.
Step 16: trans-Dec-2-enoyl-[acp] <=> Decanoyl-[acp]. Decanoyl-[acp] + NADP+ <=> trans-Dec-2-enoyl-[acp] + NADPH + H+ (R04962, EC 1.3.1.-). Catalysed by mitochondrial enoyl-[acyl-carrier protein] reductase / trans-2-enoyl-CoA reductase: 123268445.
Step 17: Decanoyl-[acp] + Malonyl-[acyl-carrier protein] <=> 3-Oxododecanoyl-[acp]. Decanoyl-[acp] + Malonyl-[acyl-carrier protein] <=> 3-Oxododecanoyl-[acp] + CO2 + Acyl-carrier protein (R04963, EC 2.3.1.179). Catalysed by 3-oxoacyl-[acyl-carrier-protein] synthase II: 123265578.
Step 18: 3-Oxododecanoyl-[acp] <=> (3R)-3-Hydroxydodecanoyl-[acyl-carrier protein]. Reaction R04964.
Step 19: (3R)-3-Hydroxydodecanoyl-[acyl-carrier protein] <=> trans-Dodec-2-enoyl-[acp]. Reaction R04965.
Step 20: trans-Dodec-2-enoyl-[acp] <=> Dodecanoyl-[acyl-carrier protein]. Dodecanoyl-[acyl-carrier protein] + NADP+ <=> trans-Dodec-2-enoyl-[acp] + NADPH + H+ (R04725, EC 1.3.1.-). Catalysed by mitochondrial enoyl-[acyl-carrier protein] reductase / trans-2-enoyl-CoA reductase: 123268445.
Step 21: Dodecanoyl-[acyl-carrier protein] + Malonyl-[acyl-carrier protein] <=> 3-Oxotetradecanoyl-[acp]. Dodecanoyl-[acyl-carrier protein] + Malonyl-[acyl-carrier protein] <=> 3-Oxotetradecanoyl-[acp] + CO2 + Acyl-carrier protein (R04726, EC 2.3.1.179). Catalysed by 3-oxoacyl-[acyl-carrier-protein] synthase II: 123265578.
Step 22: 3-Oxotetradecanoyl-[acp] <=> (3R)-3-Hydroxytetradecanoyl-[acyl-carrier protein]. Reaction R04566.
Step 23: (3R)-3-Hydroxytetradecanoyl-[acyl-carrier protein] <=> trans-Tetradec-2-enoyl-[acp]. Reaction R04568.
Step 24: trans-Tetradec-2-enoyl-[acp] <=> Tetradecanoyl-[acp]. Tetradecanoyl-[acp] + NADP+ <=> trans-Tetradec-2-enoyl-[acp] + NADPH + H+ (R04967, EC 1.3.1.-). Catalysed by mitochondrial enoyl-[acyl-carrier protein] reductase / trans-2-enoyl-CoA reductase: 123268445.
Step 25: Tetradecanoyl-[acp] + Malonyl-[acyl-carrier protein] <=> 3-Oxohexadecanoyl-[acp]. Tetradecanoyl-[acp] + Malonyl-[acyl-carrier protein] <=> 3-Oxohexadecanoyl-[acp] + CO2 + Acyl-carrier protein (R04968, EC 2.3.1.179). Catalysed by 3-oxoacyl-[acyl-carrier-protein] synthase II: 123265578.
Step 26: 3-Oxohexadecanoyl-[acp] <=> (3R)-3-Hydroxypalmitoyl-[acyl-carrier protein]. Reaction R04543.
Step 27: (3R)-3-Hydroxypalmitoyl-[acyl-carrier protein] <=> trans-Hexadec-2-enoyl-[acp]. Reaction R04544.
Step 28: trans-Hexadec-2-enoyl-[acp] <=> Hexadecanoyl-[acp]. Hexadecanoyl-[acp] + NADP+ <=> trans-Hexadec-2-enoyl-[acp] + NADPH + H+ (R04970, EC 1.3.1.-). Catalysed by mitochondrial enoyl-[acyl-carrier protein] reductase / trans-2-enoyl-CoA reductase: 123268445.

De novo purine biosynthesis, PRPP + glutamine => IMP (module M00048, complete in this genome)
Step 1: 5-Phospho-alpha-D-ribose 1-diphosphate + L-Glutamine <=> 5-Phosphoribosylamine. 5-Phosphoribosylamine + Diphosphate + L-Glutamate <=> L-Glutamine + 5-Phospho-alpha-D-ribose 1-diphosphate + H2O (R01072, EC 2.4.2.14). Catalysed by amidophosphoribosyltransferase: 123272467.
Step 2: 5-Phosphoribosylamine <=> 5'-Phosphoribosylglycinamide. ATP + 5-Phosphoribosylamine + Glycine <=> ADP + Orthophosphate + 5'-Phosphoribosylglycinamide (R04144, EC 6.3.4.13). Catalysed by phosphoribosylamine--glycine ligase / phosphoribosylglycinamide formyltransferase / phosphoribosylformylglycinamidine cyclo-ligase: Gart (123266352).
Step 3: 5'-Phosphoribosylglycinamide <=> 5'-Phosphoribosyl-N-formylglycinamide. 10-Formyltetrahydrofolate + 5'-Phosphoribosylglycinamide <=> Tetrahydrofolate + 5'-Phosphoribosyl-N-formylglycinamide (R04325, EC 2.1.2.2). Catalysed by phosphoribosylamine--glycine ligase / phosphoribosylglycinamide formyltransferase / phosphoribosylformylglycinamidine cyclo-ligase: Gart.
Step 4: 5'-Phosphoribosyl-N-formylglycinamide <=> 2-(Formamido)-N1-(5'-phosphoribosyl)acetamidine. ATP + 5'-Phosphoribosyl-N-formylglycinamide + L-Glutamine + H2O <=> ADP + Orthophosphate + 2-(Formamido)-N1-(5'-phosphoribosyl)acetamidine + L-Glutamate (R04463, EC 6.3.5.3). Catalysed by phosphoribosylformylglycinamidine synthase: Pfas (123262853).
Step 5: 2-(Formamido)-N1-(5'-phosphoribosyl)acetamidine <=> Aminoimidazole ribotide. ATP + 2-(Formamido)-N1-(5'-phosphoribosyl)acetamidine <=> ADP + Orthophosphate + Aminoimidazole ribotide (R04208, EC 6.3.3.1). Catalysed by phosphoribosylamine--glycine ligase / phosphoribosylglycinamide formyltransferase / phosphoribosylformylglycinamidine cyclo-ligase: Gart.
Step 6: Aminoimidazole ribotide <=> 5-Carboxyamino-1-(5-phospho-D-ribosyl)imidazole. Reaction R07404.
Step 7: 5-Carboxyamino-1-(5-phospho-D-ribosyl)imidazole <=> 1-(5-Phospho-D-ribosyl)-5-amino-4-imidazolecarboxylate. Reaction R07405.
Alternative to steps 6-7: Aminoimidazole ribotide <=> 1-(5-Phospho-D-ribosyl)-5-amino-4-imidazolecarboxylate. 1-(5-Phospho-D-ribosyl)-5-amino-4-imidazolecarboxylate <=> Aminoimidazole ribotide + CO2 (R04209, EC 4.1.1.21). Catalysed by phosphoribosylaminoimidazole carboxylase / phosphoribosylaminoimidazole-succinocarboxamide synthase: Paics (123272470).
Step 8: 1-(5-Phospho-D-ribosyl)-5-amino-4-imidazolecarboxylate <=> 1-(5'-Phosphoribosyl)-5-amino-4-(N-succinocarboxamide)-imidazole. ATP + 1-(5-Phospho-D-ribosyl)-5-amino-4-imidazolecarboxylate + L-Aspartate <=> ADP + Orthophosphate + 1-(5'-Phosphoribosyl)-5-amino-4-(N-succinocarboxamide)-imidazole (R04591, EC 6.3.2.6). Catalysed by phosphoribosylaminoimidazole carboxylase / phosphoribosylaminoimidazole-succinocarboxamide synthase: Paics.
Step 9: 1-(5'-Phosphoribosyl)-5-amino-4-(N-succinocarboxamide)-imidazole <=> 1-(5'-Phosphoribosyl)-5-amino-4-imidazolecarboxamide. 1-(5'-Phosphoribosyl)-5-amino-4-(N-succinocarboxamide)-imidazole <=> Fumarate + 1-(5'-Phosphoribosyl)-5-amino-4-imidazolecarboxamide (R04559, EC 4.3.2.2). Catalysed by adenylosuccinate lyase: Adsl (123269472).
Step 10: 1-(5'-Phosphoribosyl)-5-amino-4-imidazolecarboxamide <=> 1-(5'-Phosphoribosyl)-5-formamido-4-imidazolecarboxamide. 10-Formyltetrahydrofolate + 1-(5'-Phosphoribosyl)-5-amino-4-imidazolecarboxamide <=> Tetrahydrofolate + 1-(5'-Phosphoribosyl)-5-formamido-4-imidazolecarboxamide (R04560, EC 2.1.2.3). Catalysed by phosphoribosylaminoimidazolecarboxamide formyltransferase / IMP cyclohydrolase: 123265666.
Step 11: 1-(5'-Phosphoribosyl)-5-formamido-4-imidazolecarboxamide <=> IMP. IMP + H2O <=> 1-(5'-Phosphoribosyl)-5-formamido-4-imidazolecarboxamide (R01127, EC 3.5.4.10). Catalysed by phosphoribosylaminoimidazolecarboxamide formyltransferase / IMP cyclohydrolase: 123265666.

Leucine degradation, leucine => acetoacetate + acetyl-CoA (module M00036, complete in this genome)
Step 1: L-Leucine <=> 4-Methyl-2-oxopentanoate. L-Leucine + 2-Oxoglutarate <=> 4-Methyl-2-oxopentanoate + L-Glutamate (R01090, EC 2.6.1.42). Catalysed by branched-chain amino acid aminotransferase: Bcat (123271279).
Step 2: 4-Methyl-2-oxopentanoate + Enzyme N6-(lipoyl)lysine => [Dihydrolipoyllysine-residue (2-methylpropanoyl)transferase] S-(3-methylbutanoyl)dihydrolipoyllysine. 4-Methyl-2-oxopentanoate + Thiamin diphosphate <=> 3-Methyl-1-hydroxybutyl-ThPP + CO2 (R07601, EC 1.2.4.4). Catalysed by 2-oxoisovalerate dehydrogenase E1 component subunit alpha: BckdhA (123259856); 2-oxoisovalerate dehydrogenase E1 component subunit beta: BckdhB (123270557). Then: 3-Methyl-1-hydroxybutyl-ThPP + Enzyme N6-(lipoyl)lysine <=> [Dihydrolipoyllysine-residue (2-methylpropanoyl)transferase] S-(3-methylbutanoyl)dihydrolipoyllysine + Thiamin diphosphate (R07602, EC 1.2.4.4). Catalysed by 2-oxoisovalerate dehydrogenase E1 component subunit alpha: BckdhA; 2-oxoisovalerate dehydrogenase E1 component subunit beta: BckdhB.
Step 3: [Dihydrolipoyllysine-residue (2-methylpropanoyl)transferase] S-(3-methylbutanoyl)dihydrolipoyllysine <=> 3-Methylbutanoyl-CoA + Enzyme N6-(dihydrolipoyl)lysine. 3-Methylbutanoyl-CoA + Enzyme N6-(dihydrolipoyl)lysine <=> CoA + [Dihydrolipoyllysine-residue (2-methylpropanoyl)transferase] S-(3-methylbutanoyl)dihydrolipoyllysine (R04097, EC 2.3.1.168). Catalysed by 2-oxoisovalerate dehydrogenase E2 component (dihydrolipoyl transacylase): Dbct (123261908).
Step 4: Enzyme N6-(dihydrolipoyl)lysine <=> Enzyme N6-(lipoyl)lysine. Enzyme N6-(dihydrolipoyl)lysine + NAD+ <=> Enzyme N6-(lipoyl)lysine + NADH + H+ (R07618, EC 1.8.1.4). Catalysed by dihydrolipoyl dehydrogenase: 123260378.
Step 5: From the product of step 3: 3-Methylbutanoyl-CoA <=> 3-Methylcrotonyl-CoA. 3-Methylbutanoyl-CoA + FAD <=> 3-Methylcrotonyl-CoA + FADH2 (R04095, EC 1.3.8.4, 1.3.8.7). Catalysed by acyl-CoA dehydrogenase: Mcad; isovaleryl-CoA dehydrogenase: 123271229.
Step 6: 3-Methylcrotonyl-CoA <=> 3-Methylglutaconyl-CoA. ATP + 3-Methylcrotonyl-CoA + HCO3- <=> ADP + Orthophosphate + 3-Methylglutaconyl-CoA (R04138, EC 6.4.1.4). Catalysed by 3-methylcrotonyl-CoA carboxylase alpha subunit: Mccc1 (123259420); 3-methylcrotonyl-CoA carboxylase beta subunit: Mccc2 (123268409).
Step 7: 3-Methylglutaconyl-CoA <=> (S)-3-Hydroxy-3-methylglutaryl-CoA. (S)-3-Hydroxy-3-methylglutaryl-CoA <=> 3-Methylglutaconyl-CoA + H2O (R02085, EC 4.2.1.18). Catalysed by methylglutaconyl-CoA hydratase: 123274864.
Step 8: (S)-3-Hydroxy-3-methylglutaryl-CoA <=> Acetoacetate. (S)-3-Hydroxy-3-methylglutaryl-CoA <=> Acetyl-CoA + Acetoacetate (R01360, EC 4.1.3.4). Catalysed by hydroxymethylglutaryl-CoA lyase: Hmgcl (123265974).

Glycolysis (Embden-Meyerhof pathway), glucose => pyruvate (module M00001, complete in this genome)
Step 1: alpha-D-Glucose <=> alpha-D-Glucose 6-phosphate. ATP + alpha-D-Glucose <=> ADP + alpha-D-Glucose 6-phosphate (R01786, EC 2.7.1.1). Catalysed by hexokinase: 123271987, Hex-A (123272125). Alternatively: alpha-D-Glucose + ADP <=> alpha-D-Glucose 6-phosphate + AMP (R09085, EC 2.7.1.147). Catalysed by ADP-dependent glucokinase: 123262382.
Step 2: alpha-D-Glucose 6-phosphate <=> D-Fructose 6-phosphate (R13199, EC 5.3.1.9). Catalysed by glucose-6-phosphate isomerase: Pgi (123260150).
Step 3: D-Fructose 6-phosphate <=> D-Fructose 1,6-bisphosphate. ATP + D-Fructose 6-phosphate <=> ADP + D-Fructose 1,6-bisphosphate (R00756, EC 2.7.1.11). Catalysed by 6-phosphofructokinase 1: Pfk (123274177).
Step 4: D-Fructose 1,6-bisphosphate <=> Glycerone phosphate + D-Glyceraldehyde 3-phosphate (R01068, EC 4.1.2.13). Catalysed by fructose-bisphosphate aldolase, class I: Ald1 (123262364).
Step 5: Glycerone phosphate <=> D-Glyceraldehyde 3-phosphate. D-Glyceraldehyde 3-phosphate <=> Glycerone phosphate (R01015, EC 5.3.1.1). Catalysed by triosephosphate isomerase (TIM): Tpi (123260328).
Step 6: D-Glyceraldehyde 3-phosphate <=> 3-Phospho-D-glyceroyl phosphate. Reaction R01061 or R01063.
Step 7: 3-Phospho-D-glyceroyl phosphate <=> 3-Phospho-D-glycerate. ATP + 3-Phospho-D-glycerate <=> ADP + 3-Phospho-D-glyceroyl phosphate (R01512, EC 2.7.2.3). Catalysed by phosphoglycerate kinase: Pgk (123273708).
Step 8: 3-Phospho-D-glycerate <=> 2-Phospho-D-glycerate. 2-Phospho-D-glycerate <=> 3-Phospho-D-glycerate (R01518, EC 5.4.2.11). Catalysed by 2,3-bisphosphoglycerate-dependent phosphoglycerate mutase: Pglym78 (123262833).
Step 9: 2-Phospho-D-glycerate <=> Phosphoenolpyruvate. Reaction R00658.
Step 10: Phosphoenolpyruvate <=> Pyruvate. ATP + Pyruvate <=> ADP + Phosphoenolpyruvate (R00200, EC 2.7.1.40). Catalysed by pyruvate kinase: 123275151, 123275152.
